ecModel_batch (SysBioChalmers/workshops): genome-scale metabolic model of Saccharomyces cerevisiae S288C
File ecModel_batch.mat in the GitHub repository SysBioChalmers/workshops.

The model has 8028 reactions, 4153 metabolites and 1132 genes. Metabolites by compartment: cytoplasm 2019, mitochondrion 352, endoplasmic reticulum membrane 311, extracellular 251, lipid particle 215, cell envelope 185, endoplasmic reticulum 158, mitochondrial membrane 145, peroxisome 134, nucleus 88, vacuolar membrane 86, Golgi membrane 79, Golgi 72, vacuole 58.

Subsystems (reactions, genes):
- Reactions with no subsystem: 4168, 1104
- Biosynthesis of secondary metabolites: 1125, 293
- Glycerophospholipid metabolism: 1019, 41
- Glycerolipid metabolism: 731, 29
- Biosynthesis of antibiotics: 538, 219
- Exchange and demand reactions: 475, 0
- Phosphatidylinositol signaling system: 400, 22
- Steroid biosynthesis: 374, 25
- Inositol phosphate metabolism: 371, 22
- Biosynthesis of amino acids: 262, 121
- Carbon metabolism: 231, 106
- Gluconeogenesis: 204, 60
- Glycolysis: 204, 60
- Fatty acid degradation: 190, 19
- Fatty acid metabolism: 186, 24
- Peroxisome: 159, 21
- Purine metabolism: 159, 62
- Pyrimidine metabolism: 109, 37
- Sphingolipid metabolism: 100, 16
- Fatty acid biosynthesis: 100, 13
- 2-Oxocarboxylic acid metabolism: 98, 36
- Biosynthesis of unsaturated fatty acids: 92, 11
- Terpenoid backbone biosynthesis: 86, 15
- Pyruvate metabolism: 84, 47
- Tyrosine metabolism: 84, 19
- Cysteine and methionine metabolism: 83, 39
- Starch and sucrose metabolism: 71, 40
- Glycine, serine and threonine metabolism: 67, 36
- Glutathione metabolism: 67, 28
- Pentose phosphate pathway: 66, 25
- Amino sugar and nucleotide sugar metabolism: 64, 26
- Valine, leucine and isoleucine degradation: 63, 19
- Autophagy - yeast: 62, 13
- Citrate cycle (TCA cycle): 56, 34
- Nicotinate and nicotinamide metabolism: 55, 24
- Fatty acid elongation: 54, 8
- MAPK signaling pathway - yeast: 53, 13
- Galactose metabolism: 53, 21
- Glyoxylate and dicarboxylate metabolism: 52, 30
- Phenylalanine, tyrosine and tryptophan biosynthesis: 48, 19
- One carbon pool by folate: 48, 20
- Fructose and mannose metabolism: 46, 20
- Alanine, aspartate and glutamate metabolism: 45, 26
- Tryptophan metabolism: 45, 22
- Aminoacyl-tRNA biosynthesis: 42, 38
- Arginine and proline metabolism: 41, 18
- Phenylalanine metabolism: 41, 13
- Pantothenate and CoA biosynthesis: 37, 18
- Valine, leucine and isoleucine biosynthesis: 36, 12
- Pentose and glucuronate interconversions: 36, 13
- Arginine biosynthesis: 34, 16
- Phosphonate and phosphinate metabolism: 34, 4
- Histidine metabolism: 33, 13
- Propanoate metabolism: 33, 22
- Sulfur metabolism: 32, 46
- Lysine biosynthesis: 31, 15
- beta-Alanine metabolism: 31, 12
- Oxidative phosphorylation: 30, 82
- Thiamine metabolism: 26, 13
- Selenocompound metabolism: 25, 16
- Endocytosis: 24, 2
- Lysine degradation: 23, 13
- Ubiquinone and other terpenoid-quinone biosynthesis: 19, 11
- Glycosylphosphatidylinositol (GPI)-anchor biosynthesis: 18, 9
- RNA degradation: 18, 7
- Phagosome: 18, 17
- Butanoate metabolism: 17, 8
- Folate biosynthesis: 17, 9
- Riboflavin metabolism: 16, 12
- Mitophagy - yeast: 16, 1
- AGE-RAGE signaling pathway in diabetic complications: 16, 1
- Porphyrin and chlorophyll metabolism: 14, 13
- Biotin metabolism: 14, 8
- Other types of O-glycan biosynthesis: 14, 13
- ABC transporters: 10, 2
- Longevity regulating pathway - multiple species: 10, 9
- Various types of N-glycan biosynthesis: 10, 9
- Vitamin B6 metabolism: 9, 4
- Autophagy - other: 8, 2
- C5-Branched dibasic acid metabolism: 7, 3
- Synthesis and degradation of ketone bodies: 6, 2
- Nitrogen metabolism: 6, 5
- Meiosis - yeast: 5, 22
- Cell cycle - yeast: 5, 4
- Mannose type O-glycan biosynthesis: 5, 5
- Monobactam biosynthesis: 3, 3
- N-Glycan biosynthesis: 3, 3
- Taurine and hypotaurine metabolism: 3, 3
- Sulfur relay system: 3, 3
- Sesquiterpenoid and triterpenoid biosynthesis: 3, 2
- Atrazine degradation: 2, 1
- Carbapenem biosynthesis: 2, 2

Biomass reaction biomass pseudoreaction: 56.7518 ATP + 56.7518 H2O + lipid + 0.00099 riboflavin + 0.02 sulphate + 1e-06 heme a + protein + carbohydrate + RNA + DNA => 56.7518 ADP + biomass + 56.7518 H+ + 56.7518 phosphate